Threonine and Lysine Metabolism in Saccharomyces cerevisiae S288C
Subsystem of Results_151012_glucose_0.25_iMM904_NADcorrected_1127_FTHFLm_YPD (tlawrence3/Tasmanian-Devil), a genome-scale metabolic model of Saccharomyces cerevisiae S288C. It holds 5 reactions and 2 genes.
The model file names no subsystems; reactions are grouped by the subsystem or pathway that their identifiers have in BiGG, VMH, KEGG or MetaCyc, so a group may be only a fragment of its pathway.

- ATP + L_Homoserine -> ADP + H + O Phospho L homoserine in the cytosol. Homoserine kinase (EC 2.7.1.39), encoded by THR1 [YHR025W].
- H2O + O Phospho L homoserine -> Phosphate + L_Threonine in the cytosol. Threonine synthase (EC 4.2.3.1), encoded by THR4 [YCR053W].
- 2 Hydroxybutane 1 2 4 tricarboxylate <-> But 1 ene 1 2 4 tricarboxylate + H2O in the mitochondrion. 2 methylcitrate dehydratase  mitochondrial, no gene assigned.
- 2_Oxobutanoate + Coenzyme_A + Nicotinamide adenine dinucleotide -> CO2 + Nicotinamide adenine dinucleotide reduced + Propanoyl_CoA in the mitochondrion. 2 Oxobutanoate dehydrogenase, no gene assigned.
- H + Oxaloglutarate <-> 2_Oxoadipate + CO2 in the mitochondrion. Non enzymatic reaction (EC 1.1.1.286, 1.1.1.87), no gene assigned.